Exchange in Saccharomyces cerevisiae S288C
Subsystem of iMM904_NADcorrected_1127_FTHFLm_YPD (tlawrence3/Tasmanian-Devil), a genome-scale metabolic model of Saccharomyces cerevisiae S288C. It holds 155 reactions.

1. biomass published
   1.1348 1 3 beta D Glucan [cytoplasm] + 0.4588 L_Alanine [cytoplasm] + 0.046 AMP [cytoplasm] + 0.1607 L_Arginine [cytoplasm] + 0.1017 L_Asparagine [cytoplasm] + 0.2975 L_Aspartate [cytoplasm] + 59.276 ATP [cytoplasm] + 1e-06 cAMP [cytoplasm] + 1e-06 Chitin monomer [cytoplasm] + 0.0447 CMP [cytoplasm] + 1e-06 Coenzyme_A [cytoplasm] + 0.0066 L_Cysteine [cytoplasm] + 0.0036 dAMP [cytoplasm] + 0.0024 dCMP [cytoplasm] + 0.0024 dGMP [cytoplasm] + 0.0036 dTMP [cytoplasm] + 0.0007 Ergosterol [cytoplasm] + 1e-06 FAD [cytoplasm] + 0.1054 L_Glutamine [cytoplasm] + 0.3018 L_Glutamate [cytoplasm] + 0.2904 Glycine [cytoplasm] + 0.5185 Glycogen [cytoplasm] + 0.046 GMP [cytoplasm] + 1e-06 Reduced_glutathione [cytoplasm] + 59.276 H2O [cytoplasm] + 0.0663 L_Histidine [cytoplasm] + 0.1927 L_Isoleucine [cytoplasm] + 0.2964 L_Leucine [cytoplasm] + 0.2862 L_Lysine [cytoplasm] + 0.8079 Mannan [cytoplasm] + 0.0507 L_Methionine [cytoplasm] + 1e-06 NAD+ [cytoplasm] + 6e-06 Phosphatidate yeast specific [cytoplasm] + 6e-05 Phosphatidylcholine yeast specific [cytoplasm] + 4.5e-05 phosphatidylethanolamine yeast specific [cytoplasm] + 0.1339 L_Phenylalanine [cytoplasm] + 1e-06 Protoheme [mitochondrion] + 0.1647 L_Proline [cytoplasm] + 1.7e-05 phosphatidylserine yeast specific [cytoplasm] + 5.3e-05 phosphatidyl 1D myo inositol yeast specific [cytoplasm] + 1e-06 Ubiquinone_6 [mitochondrion] + 0.00099 Riboflavin [cytoplasm] + 0.1854 L_Serine [cytoplasm] + 0.02 Sulfate [cytoplasm] + 1e-06 5 6 7 8 Tetrahydrofolate [cytoplasm] + 1e-06 Thiamin_triphosphate [cytoplasm] + 0.1914 L_Threonine [cytoplasm] + 0.0234 Trehalose [cytoplasm] + 6.6e-05 triglyceride yeast specific [cytoplasm] + 0.0284 L_Tryptophan [cytoplasm] + 0.102 L_Tyrosine [cytoplasm] + 0.0599 UMP [cytoplasm] + 0.2646 L_Valine [cytoplasm] + 0.0015 zymosterol [cytoplasm] => 59.276 ADP [cytoplasm] + 58.7 H [cytoplasm] + 59.305 Phosphate [cytoplasm]

Boundary reactions, extracellular, leaves the system: 1 3 beta D Glucan; 2_Hydroxybutyrate; 2 methylbutyl acetate; 2_methylbutyraldehyde; 2 methyl 1 butanol; 2_methylpropanal; 2_phenylethanol; 3 Carboxy 3 hydroxy 4 methylpentanoate; 3_Methylbutanal; S 3 Methyl 2 oxopentanoate; 4_Aminobutanoate; 4_Aminobenzoate; 5 Amino 4 oxopentanoate; N N bisformyl dityrosine; L_Arabinitol; Acetate; Acetaldehyde; Acetic_ester; Adenosine; 2_Oxoglutarate; Allantoin; Allantoate; S Adenosyl L methionine; L_Arabinose; L_Asparagine; R R 2 3 Butanediol; Citrate; CO2; L_Cysteine; Cytidine; Deoxyadenosine; Decanoate n C100; Deoxycytidine; Dodecanoate n C120; Deoxyguanosine; Deoxyinosine; dTTP; Deoxyuridine; episterol; episterol ester yeast specific; Ergosterol; ergosterol ester yeast specific; Ethanolamine; Ethanol; fecosterol; fecosterol ester yeast specific; FMN; Formate; D_Fructose; Fumarate; sn Glycero 3 phosphocholine; sn Glycero 3 phospho 1 inositol; D_Galactose; D_Galacturonate; D Glucosamine 6 phosphate; Glycolaldehyde; L_Glutamine; Glyoxylate; Glycerol; Oxidized_glutathione; Reduced_glutathione; Guanine; Hexadecanoate n C160; Hexadecenoate n C161; hexacosanoate n C260; Hypoxanthine; isoamyl_acetate; Isoamyl_alcohol; isobutyl_acetate; isobutyl_alcohol; Indole 3 acetaldehyde; Indole 3 ethanol; myo_Inositol; Inosine; D_Lactate; L_Lactate; Lanosterol; lanosterol ester yeast specific; L_Malate; Maltose; D_Mannose; Melibiose; Nicotinamide adenine dinucleotide phosphate; NMN; Oxaloacetate; octadecanoate n C180; octadecenoate n C181; octadecadienoate n C182; Ornithine; Phenylacetaldehyde; Adenosine 3 5 bisphosphate; Phosphatidylcholine yeast specific; Pectin; Phenethyl_acetate; phosphatidyl 1D myo inositol yeast specific; Putrescine; Pyruvate; D_Ribose; D_Sorbitol; L_Sorbitol; Sulfite; Spermidine; Spermine; L_Sorbose; Succinate; Sucrose; Thiamin_monophosphate; Thiamine_diphosphate; Thymine; Thymidine; Trehalose; tetradecanoate n C140; Uracil; Urea; Xanthine; D_Xylose; Xylitol; zymosterol; zymosterol ester yeast specific.

Boundary reactions, extracellular, both ways: Adenine; L_Alanine; L_Arginine; L_Aspartate; Choline; Cytosine; Fe2; D_Glucose; L_Glutamate; Glycine; Guanosine; H2O; H; L_Histidine; L_Isoleucine; L_Leucine; L_Lysine; L_Methionine; Nicotinate; Ammonium; O2; L_Phenylalanine; Phosphate; R Pantothenate; L_Proline; Riboflavin; L_Serine; Sulfate; Thiamin; L_Threonine; L_Tryptophan; L_Tyrosine; Uridine; L_Valine; Xanthosine.